One subsystem of Path2Models BMID000000142488, a genome-scale metabolic model of Thioalkalivibrio nitratireducens (strain DSM 14787 / UNIQEM 213 / ALEN2): 1 reaction and 1 gene.
The model assigns no subsystems; reactions are grouped by the KEGG pathway of their KEGG reaction, so a group may be only a fragment of its pathway. Arrows are two-way because the pipeline did not curate directions.

reaction | equation | compartment | EC | gene rule | PMID
Protocatechuate:oxygen 3,4-oxidoreductase (decyclizing) | 2 H(+) + 3-carboxy-cis,cis-muconate(3-) <=> 3,4-dihydroxybenzoate + dioxygen | intracellular | 1.13.11.3 | TVNIR_3275 | -

Subsystem: Polycyclic aromatic hydrocarbon degradation